One subsystem of AGORA2 Streptococcus pneumoniae MNZ14, a genome-scale metabolic model of Streptococcus pneumoniae MNZ14, version 2.01: 7 reactions and 6 genes.

- dCMP + H2O + H+ ⇌ dUMP + Ammonium in the cytosol. DCMP Deaminase (EC 3.5.4.12), encoded by SP4UMMC_RS0100875.
- Deoxycytidine + H2O + H+ → Deoxyuridine + Ammonium in the cytosol. Deoxycytidine Deaminase (EC 3.5.4.5), encoded by SP4UMMC_RS0110490.
- (S)-dihydroorotate + NAD+ → H+ + NADH + Orotate in the cytosol. NAD dependent dihydoorotic acid dehydrogenase, encoded by 1315308.3.1773_10.peg.
- dUTP + H2O → dUMP + H+ + Diphosphate in the cytosol. DUTP Diphosphatase (EC 3.6.1.-, 3.6.1.23, 3.6.1.9), encoded by SP4UMMC_RS0107665.
- Cytidine + H2O + H+ → Ammonium + Uridine in the cytosol. Cytidine Deaminase (EC 3.5.4.5), encoded by SP4UMMC_RS0110490.
- phosphate + Uridine ⇌ alpha-D-Ribose 1-phosphate + uracil in the cytosol. Pyrimidine-Nucleoside Phosphorylase (Uracil) (EC 2.4.2.2, 2.4.2.3), encoded by SP4UMMC_RS0110480 or SP4UMMC_RS0105910.
- cytosine + alpha-D-Ribose 1-phosphate ⇌ Cytidine + phosphate in the cytosol. pyrimidine nucleoside phosphorylase cytosine (EC 2.4.2.2), encoded by SP4UMMC_RS0110480.

Genes: SP4UMMC_RS0110490, SP4UMMC_RS0100875, 1315308.3.1773_10.peg, SP4UMMC_RS0107665, SP4UMMC_RS0110480, SP4UMMC_RS0105910

Subsystem: Pyrimidine catabolism